One subsystem of Bacteroides_caccae (ChildrenGutMicrobialGEMs), a genome-scale metabolic model of Bacteroides caccae: 61 reactions.

1. Ribonucleotide reductase: ATP, EC 1.17.4.2
   ATP + trdrd → trdox + H2O + dATP  (cytosol)

2. ATP:nucleoside-diphosphate phosphatransferase, EC 2.7.4.6
   ATP + dADP ⇌ ADP + dATP  (cytosol)

3. ATP:sulfate adenylyltransferase, EC 2.7.7.4
   H+ + ATP + Sulfate ⇌ PPi + APS  (cytosol)

4. ATP:adenylylsulfate 3'-phosphotransferase, EC 2.7.1.25
   ATP + APS ⇌ ADP + 3-phosphoadenylylsulfate  (cytosol)

5. ATP:GTP 3'-pyrophosphotransferase, EC 2.7.6.5
   ATP + GTP ⇌ AMP + Guanosine 5'-triphosphate,3'-diphosphate  (cytosol)

6. Guanosine-3',5'-bis(diphosphate) 3'-pyrophosphohydrolase, EC 3.1.7.2
   H2O + Guanosine 3',5'-bis(diphosphate) → PPi + GDP  (cytosol)

7. ATP:AMP phosphotransferase, EC 2.7.4.11
   ATP + dAMP ⇌ ADP + dADP  (cytosol)

8. 2'-Deoxyadenosine 5'-monophosphate phosphohydrolase, EC 3.1.3.5
   H2O + dAMP → H+ + Phosphate + Deoxyadenosine  (cytosol)

9. Deoxyadenosine:orthophosphate ribosyltransferase, EC 2.4.2.1
   H+ + Phosphate + Deoxyadenosine ⇌ deoxyribose-1-phosphate + Adenine  (cytosol)

10. Adenosine:orthophosphate ribosyltransferase, EC 2.4.2.1
   H+ + Phosphate + Adenosine ⇌ Adenine + Ribose 1-phosphate  (cytosol)

11. Adenosine ribohydrolase, EC 3.2.2.1
   H2O + Adenosine ⇌ Adenine + D-Ribose  (cytosol)

12. Inosine ribohydrolase, EC 3.2.2.1
   H2O + Inosine ⇌ D-Ribose + HYXN  (cytosol)

13. Guanosine ribohydrolase, EC 3.2.2.1
   H2O + Guanosine ⇌ Guanine + D-Ribose  (cytosol)

14. Xanthosine ribohydrolase, EC 3.2.2.1
   H2O + Xanthosine ⇌ XAN + D-Ribose  (cytosol)

15. Xanthosine:orthophosphate ribosyltransferase, EC 2.4.2.-
   H+ + Phosphate + Xanthosine ⇌ Ribose 1-phosphate + XAN  (cytosol)

16. XMP:pyrophosphate phosphoribosyltransferase, EC 2.4.2.22
   XAN + PRPP → PPi + XMP  (cytosol)

17. Xanthosine-5'-phosphate:L-glutamine amido-ligase (AMP-forming), EC 6.3.5.2
   ATP + H2O + L-Glutamine + XMP → H+ + PPi + L-Glutamate + AMP + GMP  (cytosol)

18. ATP:(d)GMP phosphotransferase, EC 2.7.4.8
   ATP + GMP ⇌ ADP + GDP  (cytosol)

19. Guanosine 5'-monophosphate phosphohydrolase, EC 3.1.3.5
   H2O + GMP → H+ + Phosphate + Guanosine  (cytosol)

20. guanosine:orthophosphate ribosyltransferase, EC 2.4.2.1
   H+ + Phosphate + Guanosine ⇌ Guanine + Ribose 1-phosphate  (cytosol)

21. Deoxyguanosine:orthophosphate ribosyltransferase, EC 2.4.2.1
   H+ + Phosphate + Deoxyguanosine ⇌ Guanine + deoxyribose-1-phosphate  (cytosol)

22. GMP:pyrophosphate phosphoribosyltransferase, EC 2.4.2.22
   Guanine + PRPP → PPi + GMP  (cytosol)

23. Guanine aminohydrolase, EC 3.5.4.3
   H+ + H2O + Guanine → NH3 + XAN  (cytosol)

24. Deoxyinosine:orthophosphate ribosyltransferase, EC 2.4.2.1
   H+ + Phosphate + Deoxyinosine ⇌ deoxyribose-1-phosphate + HYXN  (cytosol)

25. IMP:pyrophosphate phosphoribosyltransferase, EC 2.4.2.8
   PRPP + HYXN → PPi + IMP  (cytosol)

26. IMP 1,2-hydrolase (decyclizing), EC 2.1.2.3
   H2O + IMP ⇌ FAICAR  (cytosol)

27. 10-Formyltetrahydrofolate:5'-phosphoribosyl-5-amino-4-, EC 2.1.2.3
   10-Formyltetrahydrofolate + AICAR ⇌ Tetrahydrofolate + FAICAR  (cytosol)

28. 10-Formyltetrahydrofolate:5'-phosphoribosylglycinamide, EC 2.1.2.2
   10-Formyltetrahydrofolate + GAR ⇌ H+ + Tetrahydrofolate + N-Formyl-GAR  (cytosol)

29. 5'-Phosphoribosylformylglycinamide:L-glutamine amido-ligase, EC 6.3.5.3
   ATP + H2O + L-Glutamine + N-Formyl-GAR → H+ + ADP + Phosphate + L-Glutamate + 5'-Phosphoribosylformylglycinamidine  (cytosol)

30. 2-(Formamido)-N1-(5-phosphoribosyl)acetamidine cyclo-ligase, EC 6.3.3.1
   ATP + 5'-Phosphoribosylformylglycinamidine ⇌ H+ + ADP + Phosphate + AIR  (cytosol)

31. IMP:NAD+ oxidoreductase, EC 1.1.1.205
   H2O + NAD + IMP ⇌ H+ + NADH + XMP  (cytosol)

32. Xanthosine 5'-phosphate phosphohydrolase, EC 3.1.3.5
   H2O + XMP → H+ + Phosphate + Xanthosine  (cytosol)

33. IMP:L-aspartate ligase (GDP-forming), EC 6.3.4.4
   GTP + L-Aspartate + IMP → 2 H+ + GDP + Phosphate + Adenylosuccinate  (cytosol)

34. N6-(1,2-Dicarboxyethyl)AMP AMP-lyase, EC 4.3.2.2
   Adenylosuccinate ⇌ Fumarate + AMP  (cytosol)

35. 1-(5'-Phosphoribosyl)-5-amino-4-(N-succinocarboxamide)-imidazole, EC 4.3.2.2
   SAICAR ⇌ Fumarate + AICAR  (cytosol)

36. Inosine 5'-monophosphate phosphohydrolase, EC 3.1.3.5
   H2O + IMP → H+ + Phosphate + Inosine  (cytosol)

37. inosine:orthophosphate ribosyltransferase, EC 2.4.2.1
   H+ + Phosphate + Inosine ⇌ Ribose 1-phosphate + HYXN  (cytosol)

38. AMP phosphoribohydrolase, EC 3.2.2.4
   H2O + AMP ⇌ Adenine + ribose-5-phosphate  (cytosol)

39. AMP:pyrophosphate phosphoribosyltransferase, EC 2.4.2.7
   Adenine + PRPP → PPi + AMP  (cytosol)

40. 2',3'-Cyclic AMP 3'-nucleotidohydrolase, EC 3.1.4.16
   H2O + 2',3'-Cyclic AMP → 3'-AMP  (cytosol)

41. 1-(5-Phosphoribosyl)-5-amino-4-carboxyimidazole:L-aspartate ligase, EC 6.3.2.6
   ATP + L-Aspartate + 5'-Phosphoribosyl-4-carboxy-5-aminoimidazole → 2 H+ + ADP + Phosphate + SAICAR  (cytosol)

42. ATP:nucleoside-diphosphate phosphatransferase, EC 2.7.4.6
   ATP + IDP ⇌ ADP + ITP  (cytosol)

43. 2',3'-Cyclic GMP 3'-nucleotidohydrolase, EC 3.1.4.16
   H2O + 2',3'-Cyclic GMP → Gp  (cytosol)

44. Ribonucleotide reductase: GTP, EC 1.17.4.2
   trdrd + GTP → trdox + H2O + dGTP  (cytosol)

45. dGTP triphosphohydrolase, EC 3.1.5.1
   H2O + dGTP ⇌ H+ + Deoxyguanosine + Triphosphate  (cytosol)

46. ATP:nucleoside-diphosphate phosphatransferase, EC 2.7.4.6
   ATP + dGDP ⇌ ADP + dGTP  (cytosol)

47. 5-Phosphoribosylamine:pyrophosphate phosphoribosyltransferase, EC 2.4.2.14
   H2O + L-Glutamine + PRPP → PPi + L-Glutamate + 5-Phosphoribosylamine  (cytosol)

48. 5-Phospho-D-ribosylamine:glycine ligase (ADP-forming), EC 6.3.4.13
   Glycine + ATP + 5-Phosphoribosylamine → H+ + ADP + Phosphate + GAR  (cytosol)

49. ATP:AMP phosphotransferase, EC 2.7.4.3
   ATP + AMP ⇌ 2 ADP  (cytosol)

50. 2'-Deoxyguanosine 5'-monophosphate phosphohydrolase, EC 3.1.3.5
   H2O + dGMP → H+ + Phosphate + Deoxyguanosine  (cytosol)

51. ATP:(d)GMP phosphotransferase, EC 2.7.4.12
   ATP + dGMP ⇌ ADP + dGDP  (cytosol)

52. Adenosine 5'-monophosphate phosphohydrolase, EC 3.1.3.5
   H2O + AMP → H+ + Phosphate + Adenosine  (cytosol)

53. ATP:nucleoside-diphosphate phosphatransferase, EC 2.7.4.6
   ATP + GDP ⇌ ADP + GTP  (cytosol)

54. ATP phosphohydrolase (protein-secreting), EC 3.6.1.-
   ATP + H2O → H+ + ADP + Phosphate  (cytosol)
   Genes: unknown gene

55. rxn04457
   H+ + 5-Hydroxy-2-oxo-4-ureido-2,5-dihydro-1H-imidazole-5-carboxylate → CO2 + (R)-Allantoin  (cytosol)
   Genes: unknown gene

56. rxn04456, EC 4.1.1.-
   H+ + 5-Hydroxy-2-oxo-4-ureido-2,5-dihydro-1H-imidazole-5-carboxylate → CO2 + Allantoin  (cytosol)
   Genes: unknown gene

57. Urea amidohydrolase, EC 3.5.1.5
   2 H+ + H2O + Urea → CO2 + 2 NH3  (cytosol)
   Genes: unknown gene

58. Urate:oxygen oxidoreductase, EC 1.7.3.3
   H2O2 + 5-Hydroxyisourate → H2O + O2 + Urate  (cytosol)
   Genes: unknown gene

59. xanthine:NAD+ oxidoreductase, EC 1.1.1.204
   H+ + NADH + Urate → H2O + NAD + XAN  (cytosol)
   Genes: unknown gene

60. (-)-Ureidoglycolate urea-lyase, EC 4.3.2.3
   Glyoxalate + Urea → Ureidoglycolate  (cytosol)
   Genes: unknown gene

61. Allantoate amidinohydrolase, EC 3.5.3.4
   Urea + Ureidoglycolate → H2O + Allantoate  (cytosol)
   Genes: unknown gene

Subsystem: Purine metabolism